Aminobenzoate degradation in Delftia acidovorans CCUG 274B
Subsystem of AGORA2 Delftia acidovorans CCUG 274B, a genome-scale metabolic model of Delftia acidovorans CCUG 274B, version 2.01. It holds 11 reactions and 19 genes.

reaction | equation | compartment | EC | gene rule | PMID
4HBZCL: 4 hydroxybenzoate carboxy lyase phenol forming | 4-hydroxybenzoate + H+ <-> CO2 + Phenol | cytosol | - | WP_026062786.1 or HMPREF9701_RS06480 | -
ADAPH: Aryl dialkyl phosphate hydrolase | Aryl dialkyl phosphate + H2O <-> Dialkyl phosphate + H+ + Phenol | cytosol | - | HMPREF9701_RS19990 or WP_016450192.1 | -
4NTPPH2: 4-Nitrophenyl phosphate phosphohydrolase | 4-nitrophenyl phosphate(2-) + H2O -> H+ + phosphate + 4-Hydroxynitrobenzene, p-Nitrophenol | cytosol | 3.1.3.1, 3.1.3.2, 3.1.3.41 | HMPREF9701_RS10625 or HMPREF9701_RS12000 or WP_016445550.1 or WP_016445549.1 or HMPREF9701_RS10620 | -
AAT: ATP:anthranilate N-adenylyltransferase | anthranilate + ATP <-> N-Adenylylanthranilate + Diphosphate | cytosol | - | HMPREF9701_RS27470 | -
ABZOOR: 4-aminobenzoate,NADPH:oxygen oxidoreductase (1-hydroxylating, decarboxylating) | 4-Aminobenzoate + 2 H+ + NADPH + O2 -> 4-Aminophenol + CO2 + H2O + NADP+ | cytosol | - | HMPREF9701_RS05580 | -
ABZOR: 4-aminobenzoate,NADH:oxygen oxidoreductase (1-hydroxylating, decarboxylating) | 4-Aminobenzoate + 2 H+ + NADH + O2 -> 4-Aminophenol + CO2 + H2O + NAD+ | cytosol | - | HMPREF9701_RS05580 | -
BZAMAH: Acylamide aminohydrolase | Benzamide + H2O -> benzoate + Ammonium | cytosol | 3.5.1.4 | HMPREF9701_RS25100 or HMPREF9701_RS16795 | -
DGLTAH: Digallate acylhydrolase | Digallate + H2O <-> 2 Gallate + H+ | cytosol | - | WP_016450074.1 | -
GLTOR: Gallate:oxygen 3,4-oxidoreductase (decyclizing) | Gallate + O2 <-> 2-Pyrone-4,6-dicarboxylate + H2O + H+ | cytosol | - | WP_034400051.1 or WP_034399850.1 | -
DHPGH: Dihydrophloroglucinol hydrolase | Dihydrophloroglucinol + H2O <-> 3-Hydroxy-5-oxohexanoate + H+ | cytosol | - | WP_016448390.1 | -
MNDLMDH: mandelamide hydrolase | H2O + (R)-Mandelamide <-> Ammonium + (R)-Mandelate | cytosol | - | WP_016448997.1 or WP_016450649.1 | -